AGORA2 Enterococcus faecium E6045: Tyrosine metabolism
Organism: Enterococcus faecium E6045
5 reactions and 9 genes.

- L-dopa + H+ → CO2 + Dopamine in the cytosol. 3-Hydroxy-L-Tyrosine Carboxy-Lyase (EC 4.1.1.28), encoded by 1138936.3.456.peg or 1138936.3.522.peg.
- NAD+ + Prephenate → 3-(4-hydroxyphenyl)pyruvate + CO2 + NADH in the cytosol. prephenate dehydrogenase (EC 1.3.1.12), encoded by 1138936.3.1697_15.peg.
- 2-Oxoglutarate + L-tyrosine ⇌ 3-(4-hydroxyphenyl)pyruvate + L-glutamate in the cytosol. Tyrosine Transaminase (EC 2.6.1.1, 2.6.1.5, 2.6.1.57, 2.6.1.9), encoded by 1138936.3.1910_21.peg or 1138936.3.2067_21.peg or 1138936.3.2561_21.peg or 1138936.3.599_18.peg or 1138936.3.672_21.peg.
- NADP+ + Prephenate → 3-(4-hydroxyphenyl)pyruvate + CO2 + NADPH in the cytosol. PrephenateNADP+ oxidoreductase(decarboxylating) (EC 1.3.1.13), encoded by OMC_RS15265.
- H+ + L-tyrosine → CO2 + Tyramine in the cytosol. L-Tyrosine Carboxy-Lyase (EC 4.1.1.25, 4.1.1.28), encoded by 1138936.3.456.peg or 1138936.3.522.peg.